AGORA2 Helicobacter pylori R037c: Biotin metabolism
Organism: Helicobacter pylori R037c
8 reactions and 8 genes.
Reactions are grouped by the subsystem they have in other AGORA2 strains.

reaction | equation | compartment | EC | gene rule | PMID
8-amino-7-oxononanoate synthase | L-alanine + H+ + Pimeloyl-CoA <-> 8-Amino-7-oxononanoate + CO2 + CoA | cytoplasm | 2.3.1.47 | - | -
adenosylmethionine-8-amino-7-oxononanoate transaminase | 8-Amino-7-oxononanoate + S-Adenosyl-L-methionine <-> S-Adenosyl-4-methylthio-2-oxobutanoate + 7,8-Diaminononanoate | cytoplasm | 2.6.1.62 | 1145114.3.1239.peg | -
dethiobiotin synthase | ATP + CO2 + 7,8-Diaminononanoate -> ADP + Dethiobiotin + 3 H+ + phosphate | cytoplasm | 6.3.3.3 | 1145114.3.252.peg | -
Biotin synthase | S-Adenosyl-L-methionine + Dethiobiotin + Sulfur -> Biotin + 5-Deoxyadenosine + H+ + L-methionine | cytoplasm | 2.8.1.6 | 1145114.3.1630.peg | -
Biotin sulfoxide reductase | d-biotin d-sulfoxide + H+ + NADH -> Biotin + H2O + NAD+ | cytoplasm | 1.-.-.- | WP_000028270.1 or OUK_RS08320 | -
Biotin sulfoxide reductase | d-biotin d-sulfoxide + H+ + NADPH -> Biotin + H2O + NADP+ | cytoplasm | 1.-.-.- | OUK_RS08320 or WP_000028270.1 | -
biotin-carboxyl-carrier-protein:carbon-dioxide ligase (ADP-forming) | Holocarboxylase (biotin covalent bound to Lys residue of apoC) + ATP + Bicarbonate -> ADP + Carboxybiotin-carboxyl-carrier protein + H+ + phosphate | cytoplasm | - | unknown gene and OUK_RS08500 and unknown gene and OUK_RS08505 | -
Malonyl-CoA methyltransferase BioC | S-Adenosyl-L-methionine + Malonyl-CoA -> S-Adenosyl-L-homocysteine + Malonyl-CoA methyl ester | cytoplasm | 2.1.1.197 | 1145114.3.1496_2.peg | -

Genes: 1145114.3.1239.peg, WP_000028270.1, OUK_RS08320, OUK_RS08500, OUK_RS08505, 1145114.3.1630.peg, 1145114.3.252.peg, 1145114.3.1496_2.peg